SRR9220459.asm1 (Gibbons-Lab/2021_microbiome_course_data): Lysine biosynthesis
Organism: an organism or community that the file does not name
4 reactions and 4 genes.
The model file names no subsystems; reactions are grouped by the subsystem or pathway that their identifiers have in BiGG, VMH, KEGG or MetaCyc, so a group may be only a fragment of its pathway.

reaction | equation | compartment | EC | gene rule | PMID
DHDPRx_r: Dihydrodipicolinate reductase (NADH) reversible | 2,3-Dihydrodipicolinate + H+ + NADH -> NAD+ + 2,3,4,5-Tetrahydrodipicolinate | cytosol | 1.3.1.26 | k141_454_61 | -
THPAT: L-2,3,4,5-tetrahydrodipicolinate N2-acetyltransferase | Acetyl-CoA + H2O + 2,3,4,5-Tetrahydrodipicolinate <-> CoA + N-Acetyl-L-2-amino-6-oxopimelate | cytosol | 2.3.1.-, 2.3.1.89 | k141_436_8 | -
ADAPAT: E N-acetyl-L,L-diaminopimelate aminotransferase | L-Glutamate + N-Acetyl-L-2-amino-6-oxopimelate <-> 2-Oxoglutarate + N6-Acetyl-LL-2,6-diaminoheptanedioate | cytosol | 2.6.1.- | k141_215_10 | -
DAPDA: N-acetyl-L,L-diaminopimelate deacetylase | H2O + N6-Acetyl-LL-2,6-diaminoheptanedioate <-> LL-2,6-Diaminoheptanedioate + Acetate | cytosol | 3.5.1.47 | k141_303_43 | -